Path2Models BMID000000140979: Linoleic acid metabolism
Organism: Salmonella pullorum (strain RKS5078 / SGSC2294)
1 reaction and 1 gene.
The model assigns no subsystems; reactions are grouped by the KEGG pathway of their KEGG reaction, so a group may be only a fragment of its pathway. Arrows are two-way because the pipeline did not curate directions.

1. Phosphatidylcholine 2-acylhydrolase (MNXR48787_i), EC 3.1.1.4
   linoleate + 1-acylglycerophosphocholine ⇌ a 1,2-diacyl-sn-glycero-3-phosphocholine + H2O  (intracellular)
   Genes: SPUL_3475